Biosynthesis of unsaturated fatty acids in Terriglobus saanensis (strain ATCC BAA-1853 / DSM 23119 / SP1PR4)
Subsystem of Path2Models BMID000000140643, a genome-scale metabolic model of Terriglobus saanensis (strain ATCC BAA-1853 / DSM 23119 / SP1PR4). It holds 10 reactions and 17 genes.
The model assigns no subsystems; reactions are grouped by the KEGG pathway of their KEGG reaction, so a group may be only a fragment of its pathway. Arrows are two-way because the pipeline did not curate directions.

- H(+) + NADH(2-) + (2E)-Octadecenoyl-[acp] <=> Octadecanoyl-[acyl-carrier protein] + NAD(+) in the intracellular. R07765 (EC 1.3.1.93), encoded by AciPR4_0933.
- Oleoyl-[acyl-carrier protein] + 2 H2O + an oxidized electron acceptor <=> Octadecanoyl-[acyl-carrier protein] + AH2 + dioxygen in the intracellular. Acyl-[acyl-carrier-protein],hydrogen-donor:oxygen oxidoreductase (EC 1.14.19.2), encoded by AciPR4_2160 or AciPR4_2410.
- 2 H(+) + 2 ferrocytochrome b5 + stearoyl-CoA(4-) + dioxygen <=> 2 ferricytochrome b5 + 2 H2O + oleoyl-CoA(4-) in the intracellular. steroyl-CoA,hydrogen-donor:oxygen oxidoreductase (EC 1.14.19.1), encoded by AciPR4_2160 or AciPR4_2410 or MetaCyc_GHYY_2183_MONOMER or MetaCyc_GHYY_2435_MONOMER.
- H2O + oleoyl-CoA(4-) <=> H(+) + CoA + oleate in the intracellular. Oleoyl-CoA hydrolase (EC 3.1.2.-, 3.1.2.2, 3.1.2.20), encoded by AciPR4_1068.
- H2O + (2E)-Octadecenoyl-[acp] <=> 3-Hydroxyoctadecanoyl-[acp] in the intracellular. R07764 (EC 4.2.1.134), encoded by AciPR4_3684.
- H(+) + 3-Oxostearoyl-[acp] + NADPH <=> 3-Hydroxyoctadecanoyl-[acp] + NADP(+) in the intracellular. R07763 (EC 1.1.1.100), encoded by AciPR4_0400 or AciPR4_0689 or AciPR4_1795 or AciPR4_2192 or AciPR4_3686 or AciPR4_3938.
- H(+) + 3-oxooctadecanoyl-CoA(4-) + NADPH <=> 3-hydroxyoctadecanoyl-CoA(4-) + NADP(+) in the intracellular. R07759 (EC 1.1.1.-, 1.1.1.211, 1.1.1.330), encoded by AciPR4_0400 or AciPR4_0689 or AciPR4_1795 or AciPR4_2192 or AciPR4_3686 or AciPR4_3938.
- CO(2) + 3-Oxostearoyl-[acp] + holo-[acyl-carrier protein] <=> carboxyacetyl-[acyl-carrier protein] + palmitoyl-[acyl-carrier protein] in the intracellular. R07762 (EC 2.3.1.179, 2.3.1.199, 2.3.1.41), encoded by AciPR4_0288 or AciPR4_0413 or AciPR4_2110.
- H2O + stearoyl-CoA(4-) <=> H(+) + CoA + stearate in the intracellular. Stearoyl-CoA hydrolase (EC 3.1.2.2, 3.1.2.20), encoded by AciPR4_1068.
- H2O + palmitoyl-CoA <=> H(+) + palmitate + CoA in the intracellular. Palmitoyl-CoA hydrolase (EC 3.1.2.2, 3.1.2.22), encoded by AciPR4_1068 or AciPR4_2048.

Genes: AciPR4_0933, AciPR4_3684, AciPR4_0288, AciPR4_0413, AciPR4_2110, AciPR4_0400, AciPR4_0689, AciPR4_1795, AciPR4_2192, AciPR4_3686, AciPR4_3938, AciPR4_1068, AciPR4_2048, AciPR4_2160, AciPR4_2410, MetaCyc_GHYY_2183_MONOMER, MetaCyc_GHYY_2435_MONOMER